Pyrimidine metabolism in Yarrowia lipolytica
Subsystem of v4.1.2 (Halion1/dFBA-Y.lipo), a genome-scale metabolic model of Yarrowia lipolytica. It holds 77 reactions and 29 genes.

1. ATPase, cytosolic, EC 3.6.1.5, 3.6.3.6
   ATP [cytoplasm] + H2O [cytoplasm] → ADP [cytoplasm] + H+ [extracellular] + phosphate [cytoplasm]
   Genes: YALI0B22066g
   Evidence: PMID 10409709
   Note: Reaction included due to orthology and bidirectional BLAST with S. cerevisiae gene, added by getModelFromHomology, manual curated grRules

2. carbamoyl-phosphate synthase (glutamine-hydrolysing), EC 2.1.3.2, 6.3.5.5
   2 ATP + bicarbonate + H2O + L-glutamine → 2 ADP + carbamoyl phosphate + 2 H+ + L-glutamate + phosphate  (cytoplasm)
   Genes: YALI0E09493g or (YALI0C23969g and YALI0D07370g)
   KEGG R00575
   Note: Reaction included due to orthology and bidirectional BLAST with S. cerevisiae gene, added by getModelFromHomology, manual curated grRules

3. aspartate carbamoyltransferase, EC 2.1.3.2, 6.3.5.5
   carbamoyl phosphate + L-aspartate → H+ + N-carbamoyl-L-aspartate + phosphate  (cytoplasm)
   Genes: YALI0C23969g or YALI0D07370g or YALI0E09493g
   KEGG R01397
   Note: Reaction included due to bidirectional BLAST with S. cerevisiae gene, added by getModelFromHomology

4. dihydroorotase, EC 3.5.2.3
   (S)-dihydroorotate + H2O ⇌ H+ + N-carbamoyl-L-aspartate  (cytoplasm)
   Genes: YALI0F22781g
   Evidence: PMID 2897615
   KEGG R01993
   Note: Reaction included due to orthology and bidirectional BLAST with S. cerevisiae gene, added by getModelFromHomology

5. cytidine deaminase, EC 3.5.4.5
   cytidine + H+ + H2O → ammonium + uridine  (cytoplasm)
   Genes: YALI0D17072g
   Note: Reaction included due to orthology with S. cerevisiae gene, added by getModelFromHomology

6. uridine kinase (ATP:uridine), EC 2.7.1.48
   ATP + uridine → ADP + H+ + UMP  (cytoplasm)
   Genes: YALI0E31009g
   KEGG R00964
   Note: Reaction included due to orthology and bidirectional BLAST with S. cerevisiae gene, added by getModelFromHomology

7. UMP kinase, EC 2.7.4.14
   ATP + UMP → ADP + UDP  (cytoplasm)
   Genes: YALI0F09339g
   KEGG R00158
   Note: Reaction included due to orthology and bidirectional BLAST with S. cerevisiae gene, added by getModelFromHomology

8. UTP:uridine 5'-phosphotransferase, EC 2.7.1.48
   uridine + UTP ⇌ H+ + UDP + UMP  (cytoplasm)
   Genes: YALI0E31009g
   Note: Reaction curated by previous model reconstruction (iNL895, iYL619_PCP, etc.)

9. ITP:uridine 5'-phosphotransferase, EC 2.7.1.48
   ITP + uridine ⇌ H+ + IDP + UMP  (cytoplasm)
   Genes: YALI0E31009g
   Note: Reaction curated by previous model reconstruction (iNL895, iYL619_PCP, etc.)

10. nucleoside diphosphatase, EC 3.6.1.5
   H2O + IDP → H+ + IMP + phosphate  (cytoplasm)
   Genes: YALI0C19712g
   KEGG R00961
   Note: Reaction included due to orthology and bidirectional BLAST with S. cerevisiae gene, added by getModelFromHomology

11. nucleoside diphosphate kinase, EC 2.7.4.6
   ATP + IDP → ADP + ITP  (cytoplasm)
   Genes: YALI0F09229g
   KEGG R00722
   Note: Reaction included due to orthology with S. cerevisiae gene, added by getModelFromHomology

12. nucleoside triphosphatase, EC 3.6.1.5
   H2O + ITP → H+ + IDP + phosphate  (cytoplasm)
   Genes: YALI0C19712g
   Note: Reaction included due to orthology and bidirectional BLAST with S. cerevisiae gene, added by getModelFromHomology

13. ITP:cytidine 5'-phosphotransferase, EC 2.7.1.48
   cytidine + ITP ⇌ CMP + H+ + IDP  (cytoplasm)
   Genes: YALI0E31009g
   Note: Reaction curated by previous model reconstruction (iNL895, iYL619_PCP, etc.)

14. dATP:uridine 5'-phosphotransferase, EC 2.7.1.48
   dATP + uridine ⇌ dADP + H+ + UMP  (cytoplasm)
   Genes: YALI0E31009g
   Note: Reaction curated by previous model reconstruction (iNL895, iYL619_PCP, etc.)

15. nucleoside diphosphate kinase, EC 2.7.4.6
   ATP + dADP → ADP + dATP  (cytoplasm)
   Genes: YALI0F09229g
   KEGG R01137
   Note: Reaction included due to orthology with S. cerevisiae gene, added by getModelFromHomology

16. dATP:cytidine 5'-phosphotransferase, EC 2.7.1.48
   cytidine + dATP ⇌ CMP + dADP + H+  (cytoplasm)
   Genes: YALI0E31009g
   Note: Reaction curated by previous model reconstruction (iNL895, iYL619_PCP, etc.)

17. dGTP:uridine 5'-phosphotransferase, EC 2.7.1.48
   dGTP + uridine ⇌ dGDP + H+ + UMP  (cytoplasm)
   Genes: YALI0E31009g
   Note: Reaction curated by previous model reconstruction (iNL895, iYL619_PCP, etc.)

18. nucleoside diphosphate kinase, EC 2.7.4.6
   ATP + dGDP → ADP + dGTP  (cytoplasm)
   Genes: YALI0F09229g
   KEGG R01857
   Note: Reaction included due to orthology with S. cerevisiae gene, added by getModelFromHomology

19. dGTP:cytidine 5'-phosphotransferase, EC 2.7.1.48
   cytidine + dGTP ⇌ CMP + dGDP + H+  (cytoplasm)
   Genes: YALI0E31009g
   Note: Reaction curated by previous model reconstruction (iNL895, iYL619_PCP, etc.)

20. dTTP:uridine 5'-phosphotransferase, EC 2.7.1.48
   dTTP + uridine ⇌ dTDP + H+ + UMP  (cytoplasm)
   Genes: YALI0E31009g
   Note: Reaction curated by previous model reconstruction (iNL895, iYL619_PCP, etc.)

21. nucleoside diphosphate kinase, EC 2.7.4.6
   ATP + dTDP → ADP + dTTP  (cytoplasm)
   Genes: YALI0F09229g
   KEGG R02093
   Note: Reaction included due to orthology with S. cerevisiae gene, added by getModelFromHomology

22. dTTP:cytidine 5'-phosphotransferase, EC 2.7.1.48
   cytidine + dTTP ⇌ CMP + dTDP + H+  (cytoplasm)
   Genes: YALI0E31009g
   Note: Reaction curated by previous model reconstruction (iNL895, iYL619_PCP, etc.)

23. dTDP phosphohydrolase, EC 3.6.1.5
   dTDP + H2O → dTMP + H+ + phosphate  (cytoplasm)
   Genes: YALI0C19712g
   Note: Reaction included from KEGG

24. dTMP kinase, EC 2.7.4.9
   ATP + dTMP → ADP + dTDP  (cytoplasm)
   Genes: YALI0C13354g
   KEGG R02094
   Note: Reaction included due to orthology and bidirectional BLAST with S. cerevisiae gene, added by getModelFromHomology

25. dTTP nucleotidohydrolase, EC 3.6.1.5
   dTTP + H2O → dTDP + H+ + phosphate  (cytoplasm)
   Genes: YALI0C19712g
   Note: Reaction included from KEGG

26. dCTP:uridine 5'-phosphotransferase, EC 2.7.1.48
   dCTP + uridine ⇌ dCDP + H+ + UMP  (cytoplasm)
   Genes: YALI0E31009g
   Note: Reaction curated by previous model reconstruction (iNL895, iYL619_PCP, etc.)

27. nucleoside diphosphate kinase, EC 2.7.4.6
   ATP + dCDP → ADP + dCTP  (cytoplasm)
   Genes: YALI0F09229g
   KEGG R02326
   Note: Reaction included due to orthology with S. cerevisiae gene, added by getModelFromHomology

28. dCTP deaminase, EC 3.5.4.12
   dCTP + H+ + H2O → ammonium + dUTP  (cytoplasm)
   Genes: YALI0C23210g
   Note: Reaction included due to orthology and bidirectional BLAST with S. cerevisiae gene, added by getModelFromHomology

29. dUTP diphosphatase, EC 3.6.1.23
   dUTP + H2O → diphosphate + dUMP + H+  (cytoplasm)
   Genes: YALI0F19448g
   KEGG R02100
   Note: Reaction included due to orthology with S. cerevisiae gene, added by getModelFromHomology

30. dCMP deaminase, EC 3.5.4.12
   dCMP + H+ + H2O ⇌ ammonium + dUMP  (cytoplasm)
   Genes: YALI0C23210g
   Note: Reaction included due to orthology and bidirectional BLAST with S. cerevisiae gene, added by getModelFromHomology

31. thymidylate synthase, EC 2.1.1.45
   5,10-methylenetetrahydrofolate + dUMP → dihydrofolic acid + dTMP  (cytoplasm)
   Genes: YALI0C10901g
   KEGG R02101
   Note: Reaction included due to orthology and bidirectional BLAST with S. cerevisiae gene, added by getModelFromHomology

32. uridylate kinase (dUMP), EC 2.7.4.14
   ATP + dUMP → ADP + dUDP  (cytoplasm)
   Genes: YALI0F09339g
   KEGG R02098
   Note: Reaction included due to orthology and bidirectional BLAST with S. cerevisiae gene, added by getModelFromHomology

33. nucleoside diphosphate kinase, EC 2.7.4.6
   ATP + dUDP ⇌ ADP + dUTP  (cytoplasm)
   Genes: YALI0F09229g
   KEGG R02331
   Note: Reaction included due to orthology with S. cerevisiae gene, added by getModelFromHomology

34. dUTP:uridine 5'-phosphotransferase, EC 2.7.1.48
   dUTP + uridine ⇌ dUDP + H+ + UMP  (cytoplasm)
   Genes: YALI0E31009g
   Note: Reaction curated by previous model reconstruction (iNL895, iYL619_PCP, etc.)

35. dUTP:cytidine 5'-phosphotransferase, EC 2.7.1.48
   cytidine + dUTP ⇌ CMP + dUDP + H+  (cytoplasm)
   Genes: YALI0E31009g
   Note: Reaction curated by previous model reconstruction (iNL895, iYL619_PCP, etc.)

36. dCTP:cytidine 5'-phosphotransferase, EC 2.7.1.48
   cytidine + dCTP ⇌ CMP + dCDP + H+  (cytoplasm)
   Genes: YALI0E31009g
   Note: Reaction curated by previous model reconstruction (iNL895, iYL619_PCP, etc.)

37. uridine kinase (GTP:uridine), EC 2.7.1.48
   GTP + uridine → GDP + H+ + UMP  (cytoplasm)
   Genes: YALI0E31009g
   KEGG R00968
   Note: Reaction included due to orthology and bidirectional BLAST with S. cerevisiae gene, added by getModelFromHomology

38. uridine hydrolase, EC 3.2.2.3
   H2O + uridine → D-ribose + uracil  (cytoplasm)
   Genes: YALI0F03597g
   Evidence: PMID 23670538
   Note: Reaction included due to orthology and bidirectional BLAST with S. cerevisiae gene, added by getModelFromHomology

39. uracil phosphoribosyltransferase, EC 2.4.2.9
   PRPP + uracil → diphosphate + UMP  (cytoplasm)
   Genes: YALI0F31273g
   KEGG R00966
   Note: Reaction included due to orthology and bidirectional BLAST with S. cerevisiae gene, added by getModelFromHomology

40. cytidine kinase (GTP), EC 2.7.1.48
   cytidine + GTP → CMP + GDP + H+  (cytoplasm)
   Genes: YALI0E31009g
   KEGG R00517
   Note: Reaction included due to orthology and bidirectional BLAST with S. cerevisiae gene, added by getModelFromHomology

41. cytosine deaminase, EC 3.5.4.1
   cytosine + H+ + H2O → ammonium + uracil  (cytoplasm)
   Genes: YALI0F22517g
   Note: Reaction included due to orthology with S. cerevisiae gene, added by getModelFromHomology

42. deoxycytidine deaminase, EC 3.5.4.5
   deoxycytidine + H+ + H2O → 2'-deoxyuridine + ammonium  (cytoplasm)
   Genes: YALI0D17072g
   Note: Reaction included due to orthology with S. cerevisiae gene, added by getModelFromHomology

43. dihydoorotic acid dehydrogenase, EC 1.3.98.1
   (S)-dihydroorotate + fumarate → orotate + succinate  (cytoplasm)
   Genes: YALI0D18920g
   Evidence: PMID 1409592
   KEGG R01867
   Note: Identified by MENECO to produce biomass components

44. orotate phosphoribosyltransferase, EC 2.4.2.10
   diphosphate + orotidine 5'-(dihydrogen phosphate) ⇌ orotate + PRPP  (cytoplasm)
   Genes: YALI0F21527g
   KEGG R01870
   Note: Reaction included due to orthology and bidirectional BLAST with S. cerevisiae gene, added by getModelFromHomology

45. L-allo-threonine dehydrogenase, EC 1.1.1.381
   L-allothreonine + NADP(+) ⇌ H+ + L-2-amino-3-oxobutanoate + NADPH  (cytoplasm)
   Genes: YALI0C07414g
   Evidence: PMID 12535615
   Note: Reaction included due to orthology and bidirectional BLAST with S. cerevisiae gene, added by getModelFromHomology

46. L-serine dehydrogenase, EC 1.1.1.381
   L-serine + NADP(+) → H+ + L-alpha-formylglycine + NADPH  (cytoplasm)
   Genes: YALI0C07414g
   Evidence: PMID 12535615
   KEGG R06126
   Note: Reaction included due to orthology and bidirectional BLAST with S. cerevisiae gene, added by getModelFromHomology

47. nucleoside diphosphatase, EC 3.6.1.5
   ADP + H2O → AMP + H+ + phosphate  (cytoplasm)
   Genes: YALI0C19712g
   Evidence: PMID 10409709
   KEGG R00122
   Note: Reaction included due to orthology and bidirectional BLAST with S. cerevisiae gene, added by getModelFromHomology

48. nucleoside diphosphatase, EC 3.6.1.5
   GDP + H2O → GMP + H+ + phosphate  (cytoplasm)
   Genes: YALI0C19712g
   Evidence: PMID 10409709
   KEGG R00328
   Note: Reaction included due to orthology and bidirectional BLAST with S. cerevisiae gene, added by getModelFromHomology

49. nucleoside diphosphatase, EC 3.6.1.5
   H2O + UDP → H+ + phosphate + UMP  (cytoplasm)
   Genes: YALI0C19712g
   Evidence: PMID 10409709
   KEGG R00155
   Note: Reaction included due to orthology and bidirectional BLAST with S. cerevisiae gene, added by getModelFromHomology

50. nucleoside diphosphate kinase, EC 2.7.4.6
   ATP + GDP → ADP + GTP  (cytoplasm)
   Genes: YALI0F09229g
   KEGG R00330
   Note: Reaction included due to orthology with S. cerevisiae gene, added by getModelFromHomology

51. nucleoside diphosphate kinase, EC 2.7.4.6
   ATP + dIDP ⇌ ADP + dITP  (cytoplasm)
   Genes: YALI0F09229g
   KEGG R03530
   Note: Reaction included due to orthology with S. cerevisiae gene, added by getModelFromHomology

52. nucleoside triphosphatase, EC 3.6.1.5
   GTP + H2O → GDP + H+ + phosphate  (cytoplasm)
   Genes: YALI0C19712g
   Evidence: PMID 10409709
   Note: Reaction included due to orthology and bidirectional BLAST with S. cerevisiae gene, added by getModelFromHomology

53. nucleoside-diphosphate kinase (ATP:UDP), EC 2.7.4.6
   ATP + UDP → ADP + UTP  (cytoplasm)
   Genes: YALI0F09229g
   KEGG R00156
   Note: Reaction included due to orthology with S. cerevisiae gene, added by getModelFromHomology

54. CTP synthase (glutamine), EC 6.3.4.2
   ATP + H2O + L-glutamine + UTP → ADP + CTP + 2 H+ + L-glutamate + phosphate  (cytoplasm)
   Genes: YALI0B05368g
   KEGG R00573
   Note: Reaction included due to orthology and bidirectional BLAST with S. cerevisiae gene, added by getModelFromHomology

55. nucleoside triphosphatase, EC 3.6.1.5
   CTP + H2O → CDP + H+ + phosphate  (cytoplasm)
   Genes: YALI0C19712g
   KEGG R00569
   Note: Reaction included due to orthology and bidirectional BLAST with S. cerevisiae gene, added by getModelFromHomology

56. nucleoside diphosphatase, EC 3.6.1.5
   CDP + H2O → CMP + H+ + phosphate  (cytoplasm)
   Genes: YALI0C19712g
   KEGG R00514
   Note: Reaction included due to orthology and bidirectional BLAST with S. cerevisiae gene, added by getModelFromHomology

57. nucleoside diphosphate kinase, EC 2.7.4.6
   ATP + CDP → ADP + CTP  (cytoplasm)
   Genes: YALI0F09229g
   KEGG R00570
   Note: Reaction included due to orthology with S. cerevisiae gene, added by getModelFromHomology

58. ribonucleotide reductase, EC 1.17.4.1
   CDP + TRX1 → dCDP + H2O + TRX1 disulphide  (cytoplasm)
   Genes: YALI0B03630g or YALI0D03333g or YALI0F31735g
   KEGG R02024

59. CTP synthase (NH3), EC 6.3.4.2
   ammonium + ATP + UTP → ADP + CTP + 2 H+ + phosphate  (cytoplasm)
   Genes: YALI0B05368g
   Note: Reaction included due to orthology and bidirectional BLAST with S. cerevisiae gene, added by getModelFromHomology

60. nucleoside triphosphatase, EC 3.6.1.5
   H2O + UTP → H+ + phosphate + UDP  (cytoplasm)
   Genes: YALI0C19712g
   Evidence: PMID 10409709
   KEGG R00159
   Note: Reaction included due to orthology and bidirectional BLAST with S. cerevisiae gene, added by getModelFromHomology

61. UTP:cytidine 5'-phosphotransferase, EC 2.7.1.48
   cytidine + UTP ⇌ CMP + H+ + UDP  (cytoplasm)
   Genes: YALI0E31009g
   Note: Reaction curated by previous model reconstruction (iNL895, iYL619_PCP, etc.)

62. Uridine triphosphate pyrophosphohydrolase, EC 3.6.1.19
   H2O + UTP → diphosphate + H+ + UMP  (cytoplasm)
   Genes: YALI0B22924g
   Note: Reaction included from KEGG

63. orotidine-5'-phosphate decarboxylase, EC 4.1.1.23
   H+ + orotidine 5'-(dihydrogen phosphate) → CO2 + UMP  (cytoplasm)
   Genes: YALI0E26741g
   KEGG R00965
   Note: Identified by MENECO to produce biomass components

64. purine-nucleoside phosphorylase, EC 2.4.2.1, 2.4.2.28, 3.2.2.3
   nicotinamide ribose + phosphate → alpha-D-ribose 1-phosphate + H+ + nicotinamide  (cytoplasm)
   Genes: YALI0F03597g and YALI0B13420g and YALI0F30129g
   Evidence: PMID 17482543
   Note: Reaction included due to orthology and bidirectional BLAST with S. cerevisiae gene, added by getModelFromHomology

65. guanosine phosphorylase, EC 2.4.2.1
   guanosine + phosphate ⇌ alpha-D-ribose 1-phosphate + guanine  (cytoplasm)
   Genes: YALI0F30129g
   Evidence: PMID 23670538
   Note: Reaction included due to orthology and bidirectional BLAST with S. cerevisiae gene, added by getModelFromHomology

66. inosine phosphorylase, EC 2.4.2.1
   inosine + phosphate ⇌ alpha-D-ribose 1-phosphate + hypoxanthine  (cytoplasm)
   Genes: YALI0F30129g
   Evidence: PMID 23670538
   Note: Reaction included due to orthology and bidirectional BLAST with S. cerevisiae gene, added by getModelFromHomology

67. guanosine phosphorylase, EC 2.4.2.1
   guanosine + phosphate ⇌ alpha-D-ribose 1-phosphate + guanine  (mitochondrion)
   Genes: YALI0F30129g
   Evidence: PMID 23670538
   Note: Reaction included due to orthology and bidirectional BLAST with S. cerevisiae gene, added by getModelFromHomology

68. ribonucleotide reductase, EC 1.17.4.1
   ADP + TRX1 → dADP + H2O + TRX1 disulphide  (cytoplasm)
   Genes: YALI0B03630g or YALI0D03333g or YALI0F31735g
   KEGG R02017

69. ribonucleotide reductase, EC 1.17.4.1
   ADP + TRX1 → dADP + H2O + TRX1 disulphide  (nucleus)
   Genes: YALI0B03630g or YALI0D03333g or YALI0F31735g
   KEGG R02017

70. ribonucleotide reductase, EC 1.17.4.1
   CDP + TRX1 → dCDP + H2O + TRX1 disulphide  (nucleus)
   Genes: YALI0B03630g or YALI0D03333g or YALI0F31735g
   KEGG R02024

71. ribonucleotide reductase, EC 1.17.4.1
   GDP + TRX1 → dGDP + H2O + TRX1 disulphide  (cytoplasm)
   Genes: YALI0B03630g or YALI0D03333g or YALI0F31735g
   KEGG R02019

72. ribonucleotide reductase, EC 1.17.4.1
   GDP + TRX1 → dGDP + H2O + TRX1 disulphide  (nucleus)
   Genes: YALI0B03630g or YALI0D03333g or YALI0F31735g
   KEGG R02019

73. UMP kinase, EC 2.7.4.14
   ATP + UMP → ADP + UDP  (nucleus)
   Genes: YALI0F09339g
   KEGG R00158
   Note: Reaction included due to orthology and bidirectional BLAST with S. cerevisiae gene, added by getModelFromHomology

74. uridylate kinase (dUMP), EC 2.7.4.14
   ATP + dUMP → ADP + dUDP  (nucleus)
   Genes: YALI0F09339g
   KEGG R02098
   Note: Reaction included due to orthology and bidirectional BLAST with S. cerevisiae gene, added by getModelFromHomology

75. ribonucleotide reductase, EC 1.17.4.1
   UDP + TRX1 → dUDP + H2O + TRX1-disulphide  (cytoplasm)
   Genes: YALI0F31735g or (YALI0B03630g and YALI0F01496g)
   Note: Reaction curated by previous model reconstruction (iNL895, iYL619_PCP, etc.)

76. ribonucleotide reductase, EC 1.17.4.1
   UDP [nucleus] + TRX1 [nucleus] → dUDP [nucleus] + H2O [cytoplasm] + TRX1-disulphide [nucleus]
   Genes: YALI0F31735g or (YALI0B03630g and YALI0F01496g)
   Note: Reaction curated by previous model reconstruction (iNL895, iYL619_PCP, etc.)

77. ATP:cytidine 5'-phosphotransferase, EC 2.7.1.48
   ATP + cytidine ⇌ ADP + CMP + H+  (cytoplasm)
   Genes: YALI0E31009g
   Note: Reaction curated by previous model reconstruction (iNL895, iYL619_PCP, etc.)